KBase model GCF_000006925.2: Glycine, serine and threonine metabolism
Organism: Shigella flexneri 2a str. 301
20 reactions and 25 genes.
The model file names no subsystems; reactions are grouped by the subsystem or pathway that their identifiers have in BiGG, VMH, KEGG or MetaCyc, so a group may be only a fragment of its pathway.

1. ATP:L-aspartate 4-phosphotransferase, EC 2.7.2.4
   ATP + L-Aspartate ⇌ ADP + 4-Phospho-L-aspartate  (cytosol)
   Genes: thrA [SF0002] and lysC [SF4181] and metL [SF4018]

2. L-Aspartate-4-semialdehyde:NADP+ oxidoreductase (phosphorylating), EC 1.2.1.11
   NADPH + H+ + 4-Phospho-L-aspartate → NADP + Phosphate + L-Aspartate4-semialdehyde  (cytosol)
   Genes: asd [SF3456]

3. L-Homoserine:NAD+ oxidoreductase, EC 1.1.1.3
   NAD + L-Homoserine ⇌ NADH + H+ + L-Aspartate4-semialdehyde  (cytosol)
   Genes: thrA [SF0002] and metL [SF4018]

4. L-Homoserine:NADP+ oxidoreductase, EC 1.1.1.3
   NADP + L-Homoserine ⇌ NADPH + H+ + L-Aspartate4-semialdehyde  (cytosol)
   Genes: thrA [SF0002] and metL [SF4018]

5. ATP:L-homoserine O-phosphotransferase, EC 2.7.1.39
   ATP + L-Homoserine ⇌ ADP + H+ + O-Phospho-L-homoserine  (cytosol)
   Genes: thrB [SF0003]

6. O-phospho-L-homoserine phosphate-lyase (adding water;L-threonine-forming), EC 4.2.3.1, 4.2.99.2
   H2O + O-Phospho-L-homoserine → Phosphate + L-Threonine  (cytosol)
   Genes: thrC [SF0004]

7. L-threonine ammonia-lyase (2-oxobutanoate-forming), EC 4.3.1.19
   L-Threonine → NH3 + 2-Oxobutyrate  (cytosol)
   Genes: tdcB [SF3157] or ilvA [SF3847]

8. L-Threonine:NAD+ oxidoreductase, EC 1.1.1.103
   NAD + L-Threonine ⇌ NADH + H+ + L-2-Amino-acetoacetate  (cytosol)
   Genes: tdh [SF3656]

9. Acetyl-CoA:glycine C-acetyltransferase, EC 2.3.1.29
   Acetyl-CoA + Glycine ⇌ CoA + L-2-Amino-acetoacetate  (cytosol)
   Genes: kbl [SF3657]

10. L-threonine acetaldehyde-lyase (glycine-forming), EC 4.1.2.5
   L-Threonine ⇌ Glycine + Acetaldehyde  (cytosol)
   Genes: ybjU [SF0825]

11. 5,10-Methylenetetrahydrofolate:glycine hydroxymethyltransferase, EC 2.1.2.1
   H2O + Glycine + 5-10-Methylenetetrahydrofolate ⇌ L-Serine + Tetrahydrofolate  (cytosol)
   Genes: glyA [SF2598]

12. L-serine ammonia-lyase, EC 4.2.1.13, 4.3.1.17, 4.3.1.19
   L-Serine → NH3 + Pyruvate  (cytosol)
   Genes: sdaA [SF1414] and SF3152 and sdaB [SF2811]

13. L-serine hydro-lyase [adding 1-C-(indol-3-yl)glycerol 3-phosphate; L-tryptophan and glyceraldehyde-3-phosphate-forming], EC 4.2.1.20
   L-Serine + Indoleglycerol phosphate → H2O + L-Tryptophan + Glyceraldehyde3-phosphate  (cytosol)
   Genes: trpA [SF1263] and trpB [SF1264]

14. S-aminomethyldihydrolipoylprotein:(6S)-tetrahydrofolate aminomethyltransferase (ammonia-forming), EC 2.1.2.10
   Tetrahydrofolate + S-Aminomethyldihydrolipoylprotein → NH3 + 5-10-Methylenetetrahydrofolate + Dihydrolipolprotein  (cytosol)
   Genes: gcvH [SF2890] and gcvT [SF2891]

15. dihydrolipoylprotein:NAD+ oxidoreductase, EC 1.8.1.4
   NAD + Dihydrolipolprotein ⇌ NADH + H+ + Lipoylprotein  (cytosol)
   Genes: lpdA [SF0113] or (gcvH [SF2890] and gcvP [SF2889]) or gcvH [SF2890]

16. glycine:lipoylprotein oxidoreductase (decarboxylating and acceptor-aminomethylating), EC 1.4.4.2
   Glycine + H+ + Lipoylprotein → CO2 + S-Aminomethyldihydrolipoylprotein  (cytosol)
   Genes: gcvP [SF2889]

17. O-phospho-L-serine phosphohydrolase, EC 3.1.3.3
   H2O + phosphoserine → Phosphate + L-Serine  (cytosol)
   Genes: serB [SF4420]

18. 3-Phospho-D-glycerate:NAD+ 2-oxidoreductase, EC 1.1.1.95
   NAD + 3-Phosphoglycerate ⇌ NADH + H+ + 3-Phosphonooxypyruvate  (cytosol)
   Genes: serA [SF2898]

19. 3-Phosphoserine:2-oxoglutarate aminotransferase, EC 2.6.1.52
   2-Oxoglutarate + phosphoserine ⇌ L-Glutamate + 3-Phosphonooxypyruvate  (cytosol)
   Genes: serC [SF0902]

20. D-serine ammonia-lyase, EC 4.3.1.18
   D-Serine → NH3 + Pyruvate  (cytosol)
   Genes: dsdA [SF2433]